One subsystem of BiGGr 562_58452, a genome-scale metabolic model of Escherichia coli (genome 562.58452): 268 reactions and 8 genes (part 2 of 2).
The model file names no subsystems; reactions are grouped by the subsystem or pathway that their identifiers have in BiGG, VMH, KEGG or MetaCyc, so a group may be only a fragment of its pathway.

- N-acetyl-D-glucosamine [extracellular space] ⇌ N-acetyl-D-glucosamine [periplasm]. N-Acetyl-D-glucosamine transport via diffusion (extracellular to periplasm), encoded by OKBOCJPD_03461 or OKBOCJPD_02806 or OKBOCJPD_02339 or OKBOCJPD_01471.
- L-methionine [extracellular space] ⇌ L-methionine [periplasm]. L-methionine transport via diffusion (extracellular to periplasm), encoded by OKBOCJPD_03461 or OKBOCJPD_02806 or OKBOCJPD_02339 or OKBOCJPD_01471.
- D-mannitol [extracellular space] ⇌ D-mannitol [periplasm]. mannitol transport via diffusion (extracellular to periplasm), encoded by OKBOCJPD_02339 or OKBOCJPD_01471 or OKBOCJPD_03461 or OKBOCJPD_02806.
- D-glucopyranose 6-phosphate(2-) [extracellular space] ⇌ D-glucopyranose 6-phosphate(2-) [periplasm]. glucose 6-phosphate transport via diffusion (extracellular to periplasm), encoded by OKBOCJPD_03461 or OKBOCJPD_02806 or OKBOCJPD_02339 or OKBOCJPD_01471.
- sodium(1+) [extracellular space] ⇌ sodium(1+) [periplasm]. sodium transport via diffusion (extracellular to periplasm), encoded by OKBOCJPD_03461 or OKBOCJPD_02806 or OKBOCJPD_02339 or OKBOCJPD_01471.
- molybdate [extracellular space] ⇌ molybdate [periplasm]. molybdate transport via diffusion (extracellular to periplasm), encoded by OKBOCJPD_03461 or OKBOCJPD_02806 or OKBOCJPD_02339 or OKBOCJPD_01471.
- nickel(2+) [extracellular space] ⇌ nickel(2+) [periplasm]. nickel transport via diffusion (extracellular to periplasm), encoded by OKBOCJPD_03461 or OKBOCJPD_02806 or OKBOCJPD_02339 or OKBOCJPD_01471.
- nicotinate [extracellular space] ⇌ nicotinate [periplasm]. Nicotinic acid transport via diffusion (extracellular to periplasm), encoded by OKBOCJPD_03461 or OKBOCJPD_02806 or OKBOCJPD_02339 or OKBOCJPD_01471.
- ammonium [extracellular space] ⇌ ammonium [periplasm]. ammonia transport via diffusion (extracellular to periplasm), encoded by OKBOCJPD_02339 or OKBOCJPD_01471 or OKBOCJPD_03461 or OKBOCJPD_02806.
- hydrogen peroxide [extracellular space] ⇌ hydrogen peroxide [periplasm]. hydrogen peroxide transport via diffusion (external), encoded by OKBOCJPD_03461 or OKBOCJPD_02806 or OKBOCJPD_02339 or OKBOCJPD_01471.
- adenine [extracellular space] ⇌ adenine [periplasm]. adenine transport via diffusion (extracellular to periplasm), encoded by OKBOCJPD_03461 or OKBOCJPD_02806 or OKBOCJPD_02339 or OKBOCJPD_01471.
- arsenite(3-) [extracellular space] ⇌ arsenite(3-) [periplasm]. arsenite transport via diffusion (extracellular to periplasm), encoded by OKBOCJPD_03461 or OKBOCJPD_02806 or OKBOCJPD_02339 or OKBOCJPD_01471.
- agmatinium(2+) [extracellular space] ⇌ agmatinium(2+) [periplasm]. agmatine transport via diffusion (extracellular to periplasm), encoded by OKBOCJPD_03461 or OKBOCJPD_02806 or OKBOCJPD_02339 or OKBOCJPD_01471.
- L-alanine [extracellular space] ⇌ L-alanine [periplasm]. L-alanine transport via diffusion (extracellular to periplasm), encoded by OKBOCJPD_03461 or OKBOCJPD_02339 or OKBOCJPD_01471 or OKBOCJPD_02806.
- beta-alanine [extracellular space] ⇌ beta-alanine [periplasm]. beta-alanine transport via diffusion (extracellular to periplasm), encoded by OKBOCJPD_03461 or OKBOCJPD_02806 or OKBOCJPD_02339 or OKBOCJPD_01471.
- D-alanine [extracellular space] ⇌ D-alanine [periplasm]. D-Alanine transport via diffusion (extracellular to periplasm), encoded by OKBOCJPD_03461 or OKBOCJPD_02806 or OKBOCJPD_02339 or OKBOCJPD_01471.
- 2-(alpha-D-mannosyl)-D-glycerate [extracellular space] ⇌ 2-(alpha-D-mannosyl)-D-glycerate [periplasm]. 2-O-alpha-mannosyl-D-glycerate transport via diffusion (extracellular to periplasm), encoded by OKBOCJPD_03461 or OKBOCJPD_02806 or OKBOCJPD_02339 or OKBOCJPD_01471.
- adenosine 5'-monophosphate(2-) [extracellular space] ⇌ adenosine 5'-monophosphate(2-) [periplasm]. AMP transport via diffusion (extracellular to periplasm), encoded by OKBOCJPD_01471 or OKBOCJPD_03461 or OKBOCJPD_02806 or OKBOCJPD_02339.
- D-fructofuranuronate [extracellular space] ⇌ D-fructofuranuronate [periplasm]. D-fructuronate transport via diffusion (extracellular), encoded by OKBOCJPD_03461 or OKBOCJPD_02806 or OKBOCJPD_02339 or OKBOCJPD_01471.
- aldehydo-L-arabinose [extracellular space] ⇌ aldehydo-L-arabinose [periplasm]. L-arabinose transport via diffusion (extracellular to periplasm), encoded by OKBOCJPD_03461 or OKBOCJPD_02806 or OKBOCJPD_02339 or OKBOCJPD_01471.
- L-argininium(1+) [extracellular space] ⇌ L-argininium(1+) [periplasm]. L-arginine transport via diffusion (extracellular to periplasm), encoded by OKBOCJPD_03461 or OKBOCJPD_02806 or OKBOCJPD_02339 or OKBOCJPD_01471.
- L-ascorbic acid [extracellular space] ⇌ L-ascorbic acid [periplasm]. L-ascorbate transport via diffusion (extracellular to periplasm), encoded by OKBOCJPD_03461 or OKBOCJPD_02806 or OKBOCJPD_02339 or OKBOCJPD_01471.
- D-glycerate [extracellular space] ⇌ D-glycerate [periplasm]. D-glycerate transport via diffusion (extracellular to periplasm), encoded by OKBOCJPD_03461 or OKBOCJPD_02806 or OKBOCJPD_02339 or OKBOCJPD_01471.
- butyrate [extracellular space] ⇌ butyrate [periplasm]. Butyrate transport via diffusion (extracellular to periplasm), encoded by OKBOCJPD_03461 or OKBOCJPD_02806 or OKBOCJPD_02339 or OKBOCJPD_01471.
- choline [extracellular space] ⇌ choline [periplasm]. choline transport via diffusion (extracellular to periplasm), encoded by OKBOCJPD_03461 or OKBOCJPD_02806 or OKBOCJPD_02339 or OKBOCJPD_01471.
- S-methyl-L-methionine [extracellular space] ⇌ S-methyl-L-methionine [periplasm]. S-methyl-L-methionine transport via diffusion (extracellular to periplasm), encoded by OKBOCJPD_03461 or OKBOCJPD_02806 or OKBOCJPD_02339 or OKBOCJPD_01471.
- iron(3+) [extracellular space] ⇌ iron(3+) [periplasm]. iron (III) transport via diffusion (extracellular to periplasm), encoded by OKBOCJPD_03461 or OKBOCJPD_02806 or OKBOCJPD_02339 or OKBOCJPD_01471.
- magnesium(2+) [extracellular space] ⇌ magnesium(2+) [periplasm]. magnesium (Mg+2) transport via diffusion (extracellular to periplasm), encoded by OKBOCJPD_03461 or OKBOCJPD_02806 or OKBOCJPD_02339 or OKBOCJPD_01471.
- zinc(2+) [extracellular space] ⇌ zinc(2+) [periplasm]. zinc (Zn+2) transport via diffusion (extracellular to periplasm), encoded by OKBOCJPD_03461 or OKBOCJPD_02806 or OKBOCJPD_02339 or OKBOCJPD_01471.
- cadmium(2+) [extracellular space] ⇌ cadmium(2+) [periplasm]. cadmium (Cd+2) transport via diffusion (extracellular to periplasm), encoded by OKBOCJPD_03461 or OKBOCJPD_02806 or OKBOCJPD_02339 or OKBOCJPD_01471.
- CO2 [extracellular space] ⇌ CO2 [periplasm]. CO2 transport via diffusion (extracellular to periplasm), encoded by OKBOCJPD_03461 or OKBOCJPD_02806 or OKBOCJPD_02339 or OKBOCJPD_01471.
- (R)-carnitine [extracellular space] ⇌ (R)-carnitine [periplasm]. L-carnitine transport via diffusion (extracellular to periplasm), encoded by OKBOCJPD_03461 or OKBOCJPD_02806 or OKBOCJPD_02339 or OKBOCJPD_01471.
- cobalt(2+) [extracellular space] ⇌ cobalt(2+) [periplasm]. cobalt (Co+2) transport via diffusion (extracellular to periplasm), encoded by OKBOCJPD_03461 or OKBOCJPD_02806 or OKBOCJPD_02339 or OKBOCJPD_01471.
- 2'-deoxyinosine [extracellular space] ⇌ 2'-deoxyinosine [periplasm]. deoxyinosine transport via diffusion (extracellular to periplasm), encoded by OKBOCJPD_03461 or OKBOCJPD_02806 or OKBOCJPD_02339 or OKBOCJPD_01471.
- 2'-deoxyinosine 5'-phosphate(2-) [extracellular space] ⇌ 2'-deoxyinosine 5'-phosphate(2-) [periplasm]. dIMP transport via diffusion (extracellular to periplasm), encoded by OKBOCJPD_03461 or OKBOCJPD_02806 or OKBOCJPD_02339 or OKBOCJPD_01471.
- dimethyl sulfide [extracellular space] ⇌ dimethyl sulfide [periplasm]. Dimethyl sulfide transport via diffusion (extracellular to periplasm), encoded by OKBOCJPD_03461 or OKBOCJPD_02806 or OKBOCJPD_02339 or OKBOCJPD_01471.
- cytosine [extracellular space] ⇌ cytosine [periplasm]. cytosine transport via diffusion (extracellular to periplasm), encoded by OKBOCJPD_03461 or OKBOCJPD_02806 or OKBOCJPD_02339 or OKBOCJPD_01471.
- cyanate [extracellular space] ⇌ cyanate [periplasm]. Cyanate transport via diffusion (extracellular to periplasm), encoded by OKBOCJPD_01471 or OKBOCJPD_03461 or OKBOCJPD_02806 or OKBOCJPD_02339.
- mercury(2+) [extracellular space] ⇌ mercury(2+) [periplasm]. mercury (Hg+2) transport via diffusion (extracellular to periplasm), encoded by OKBOCJPD_03461 or OKBOCJPD_02806 or OKBOCJPD_02339 or OKBOCJPD_01471.
- xanthosine [extracellular space] ⇌ xanthosine [periplasm]. xanthosine transport via diffusion (extracellular to periplasm), encoded by OKBOCJPD_03461 or OKBOCJPD_02806 or OKBOCJPD_02339 or OKBOCJPD_01471.
- L-cysteine zwitterion [extracellular space] ⇌ L-cysteine zwitterion [periplasm]. L-cysteine transport via diffusion (extracellular to periplasm), encoded by OKBOCJPD_03461 or OKBOCJPD_02806 or OKBOCJPD_02339 or OKBOCJPD_01471.
- cytidine [extracellular space] ⇌ cytidine [periplasm]. cytidine transport via diffusion (extracellular to periplasm), encoded by OKBOCJPD_03461 or OKBOCJPD_02806 or OKBOCJPD_02339 or OKBOCJPD_01471.
- dihydroxyacetone [extracellular space] ⇌ dihydroxyacetone [periplasm]. Dihydroxyacetone transport via diffusion (extracellular to periplasm), encoded by OKBOCJPD_03461 or OKBOCJPD_02806 or OKBOCJPD_02339 or OKBOCJPD_01471.
- ethanol [extracellular space] ⇌ ethanol [periplasm]. ethanol transport via diffusion (extracellular to periplasm), encoded by OKBOCJPD_03461 or OKBOCJPD_02806 or OKBOCJPD_02339 or OKBOCJPD_01471.
- decanoate [extracellular space] ⇌ decanoate [periplasm]. Decanoate transport via diffusion (extracellular to periplasm), encoded by OKBOCJPD_03461 or OKBOCJPD_02806 or OKBOCJPD_02339 or OKBOCJPD_01471.
- acetoacetate [extracellular space] ⇌ acetoacetate [periplasm]. acetoacetate transport via diffusion (extracellular to periplasm), encoded by OKBOCJPD_03461 or OKBOCJPD_02806 or OKBOCJPD_02339 or OKBOCJPD_01471.
- 2'-deoxyguanosine [extracellular space] ⇌ 2'-deoxyguanosine [periplasm]. deoxyguanosine transport via diffusion (extracellular to periplasm), encoded by OKBOCJPD_03461 or OKBOCJPD_02806 or OKBOCJPD_02339 or OKBOCJPD_01471.
- hydrogen sulfide [extracellular space] ⇌ hydrogen sulfide [periplasm]. h2s transport via diffusion (extracellular to periplasm), encoded by OKBOCJPD_02339 or OKBOCJPD_01471 or OKBOCJPD_03461 or OKBOCJPD_02806.
- tyraminium [extracellular space] ⇌ tyraminium [periplasm]. tyramine transport via diffusion (extracellular to periplasm), encoded by OKBOCJPD_03461 or OKBOCJPD_02806 or OKBOCJPD_02339 or OKBOCJPD_01471.
- cytidine 5'-monophosphate(2-) [extracellular space] ⇌ cytidine 5'-monophosphate(2-) [periplasm]. CMP transport via diffusion (extracellular to periplasm), encoded by OKBOCJPD_03461 or OKBOCJPD_02806 or OKBOCJPD_02339 or OKBOCJPD_01471.
- dUMP(2-) [extracellular space] ⇌ dUMP(2-) [periplasm]. dUMP transport via diffusion (extracellular to periplasm), encoded by OKBOCJPD_03461 or OKBOCJPD_02806 or OKBOCJPD_02339 or OKBOCJPD_01471.
- 5'-xanthylate(2-) [extracellular space] ⇌ 5'-xanthylate(2-) [periplasm]. XMP transport via diffusion (extracellular to periplasm), encoded by OKBOCJPD_03461 or OKBOCJPD_02806 or OKBOCJPD_02339 or OKBOCJPD_01471.
- formaldehyde [extracellular space] ⇌ formaldehyde [periplasm]. formaldehyde transport via diffusion (extracellular to periplasm), encoded by OKBOCJPD_03461 or OKBOCJPD_02806 or OKBOCJPD_02339 or OKBOCJPD_01471.
- copper(2+) [extracellular space] ⇌ copper(2+) [periplasm]. copper (Cu+2) transport via diffusion (extracellular to periplasm), encoded by OKBOCJPD_02339 or OKBOCJPD_01471 or OKBOCJPD_03461 or OKBOCJPD_02806.
- chloride [extracellular space] ⇌ chloride [periplasm]. chloride (Cl-1) transport via diffusion (extracellular to periplasm), encoded by OKBOCJPD_03461 or OKBOCJPD_02806 or OKBOCJPD_02339 or OKBOCJPD_01471.
- D-cysteine zwitterion [extracellular space] ⇌ D-cysteine zwitterion [periplasm]. D-cysteine transport via diffusion (extracellular to periplasm), encoded by OKBOCJPD_03461 or OKBOCJPD_02806 or OKBOCJPD_02339 or OKBOCJPD_01471.
- guanosine 5'-monophosphate(2-) [extracellular space] ⇌ guanosine 5'-monophosphate(2-) [periplasm]. GMP transport via diffusion (extracellular to periplasm), encoded by OKBOCJPD_01471 or OKBOCJPD_03461 or OKBOCJPD_02806 or OKBOCJPD_02339.
- IMP(2-) [extracellular space] ⇌ IMP(2-) [periplasm]. IMP transport via diffusion (extracellular to periplasm), encoded by OKBOCJPD_03461 or OKBOCJPD_02806 or OKBOCJPD_02339 or OKBOCJPD_01471.
- 1-(sn-glycero-3-O-phosphonato)-1D-myo-inositol [extracellular space] ⇌ 1-(sn-glycero-3-O-phosphonato)-1D-myo-inositol [periplasm]. glycero-3-phospho-1-inositol transport via diffusion (extracellular to periplasm), encoded by OKBOCJPD_03461 or OKBOCJPD_02806 or OKBOCJPD_02339 or OKBOCJPD_01471.
- sn-glycero-3-phosphoglycerol(1-) [extracellular space] ⇌ sn-glycero-3-phosphoglycerol(1-) [periplasm]. glycerophoglycerol transport via diffusion (extracellular to periplasm), encoded by OKBOCJPD_03461 or OKBOCJPD_02806 or OKBOCJPD_02339 or OKBOCJPD_01471.
- glycerophosphatidylethanolamine [extracellular space] ⇌ glycerophosphatidylethanolamine [periplasm]. glycero-3-phosphoethanolamine transport via diffusion (extracellular to periplasm), encoded by OKBOCJPD_02806 or OKBOCJPD_02339 or OKBOCJPD_01471 or OKBOCJPD_03461.
- choline alfoscerate [extracellular space] ⇌ choline alfoscerate [periplasm]. glycero-3-phosphocholine transport via diffusion (extracellular to periplasm), encoded by OKBOCJPD_03461 or OKBOCJPD_02806 or OKBOCJPD_02339 or OKBOCJPD_01471.
- uridine 5'-monophosphate(2-) [extracellular space] ⇌ uridine 5'-monophosphate(2-) [periplasm]. UMP transport via diffusion (extracellular to periplasm), encoded by OKBOCJPD_02806 or OKBOCJPD_02339 or OKBOCJPD_01471 or OKBOCJPD_03461.
- D-glucopyranose 1-phosphate(2-) [extracellular space] ⇌ D-glucopyranose 1-phosphate(2-) [periplasm]. D-glucose 1-phosphate transport via diffusion, encoded by OKBOCJPD_03461 or OKBOCJPD_02806 or OKBOCJPD_02339 or OKBOCJPD_01471.
- shikimate [extracellular space] ⇌ shikimate [periplasm]. shikimate transport via diffusion (extracellular to periplasm), encoded by OKBOCJPD_03461 or OKBOCJPD_02806 or OKBOCJPD_02339 or OKBOCJPD_01471.
- manganese(2+) [extracellular space] ⇌ manganese(2+) [periplasm]. Manganese (Mn+2) transport via diffusion (extracellular to periplasm), encoded by OKBOCJPD_03461 or OKBOCJPD_02806 or OKBOCJPD_02339 or OKBOCJPD_01471.
- alpha-D-galactose 1-phosphate(2-) [extracellular space] ⇌ alpha-D-galactose 1-phosphate(2-) [periplasm]. D-galactose 1-phosphate transport via diffusion (extracellular to periplasm), encoded by OKBOCJPD_03461 or OKBOCJPD_02806 or OKBOCJPD_02339 or OKBOCJPD_01471.
- superoxide [extracellular space] ⇌ superoxide [periplasm]. superoxide anion transport via diffusion (extracellular to periplasm), encoded by OKBOCJPD_02339 or OKBOCJPD_01471 or OKBOCJPD_03461 or OKBOCJPD_02806.
- L-homoserine [extracellular space] ⇌ L-homoserine [periplasm]. L-homoserine transport via diffusion (extracellular to periplasm), encoded by OKBOCJPD_03461 or OKBOCJPD_02806 or OKBOCJPD_02339 or OKBOCJPD_01471.
- sulfur dioxide [extracellular space] ⇌ sulfur dioxide [periplasm]. SO2 transport via diffusion (extracellular to periplasm), encoded by OKBOCJPD_03461 or OKBOCJPD_02806 or OKBOCJPD_02339 or OKBOCJPD_01471.
- 2'-deoxyadenosine 5'-monophosphate(2-) [extracellular space] ⇌ 2'-deoxyadenosine 5'-monophosphate(2-) [periplasm]. dAMP transport via diffusion (extracellular to periplasm), encoded by OKBOCJPD_03461 or OKBOCJPD_02806 or OKBOCJPD_02339 or OKBOCJPD_01471.
- 2'-deoxycytosine 5'-monophosphate(2-) [extracellular space] ⇌ 2'-deoxycytosine 5'-monophosphate(2-) [periplasm]. dCMP transport via diffusion (extracellular to periplasm), encoded by OKBOCJPD_03461 or OKBOCJPD_02806 or OKBOCJPD_02339 or OKBOCJPD_01471.
- 2'-deoxyguanosine 5'-monophosphate(2-) [extracellular space] ⇌ 2'-deoxyguanosine 5'-monophosphate(2-) [periplasm]. dGMP transport via diffusion (extracellular to periplasm), encoded by OKBOCJPD_03461 or OKBOCJPD_02806 or OKBOCJPD_02339 or OKBOCJPD_01471.
- dTMP(2-) [extracellular space] ⇌ dTMP(2-) [periplasm]. dTMP transport via diffusion (extracellular to periplasm), encoded by OKBOCJPD_03461 or OKBOCJPD_02806 or OKBOCJPD_02339 or OKBOCJPD_01471.
- O-acetyl-L-serine [extracellular space] ⇌ O-acetyl-L-serine [periplasm]. O-Acetyl-L-serine transport via diffusion (extracellular to periplasm), encoded by OKBOCJPD_02339 or OKBOCJPD_01471 or OKBOCJPD_03461 or OKBOCJPD_02806.
- D-alanyl-D-alanine zwitterion [extracellular space] ⇌ D-alanyl-D-alanine zwitterion [periplasm]. D-alanyl-D-alanine (DalaDala) transport via diffusion (extracellular to periplasm), encoded by OKBOCJPD_03461 or OKBOCJPD_02806 or OKBOCJPD_02339 or OKBOCJPD_01471.
- (S)-malate(2-) [extracellular space] ⇌ (S)-malate(2-) [periplasm]. Malate transport via diffusion (extracellular to periplasm), encoded by OKBOCJPD_03461 or OKBOCJPD_02806 or OKBOCJPD_02339 or OKBOCJPD_01471.
- nitrate [extracellular space] ⇌ nitrate [periplasm]. nitrate transport via diffusion (extracellular to periplasm), encoded by OKBOCJPD_02339 or OKBOCJPD_03461 or OKBOCJPD_02806 or OKBOCJPD_01471.
- D-ribofuranose [extracellular space] ⇌ D-ribofuranose [periplasm]. ribose transport via diffusion (extracellular to periplasm), encoded by OKBOCJPD_03461 or OKBOCJPD_02806 or OKBOCJPD_02339 or OKBOCJPD_01471.
- thiamine(1+) [extracellular space] ⇌ thiamine(1+) [periplasm]. Thiamine transport via diffusion (extracellular to periplasm), encoded by OKBOCJPD_03461 or OKBOCJPD_02806 or OKBOCJPD_02339 or OKBOCJPD_01471.
- L-xylulose [extracellular space] ⇌ L-xylulose [periplasm]. L-xylulose transport via diffusion (extracellular to periplasm), encoded by OKBOCJPD_03461 or OKBOCJPD_02806 or OKBOCJPD_02339 or OKBOCJPD_01471.
- aldehydo-D-allose [extracellular space] ⇌ aldehydo-D-allose [periplasm]. Allose transport via diffusion (extracellular to periplasm), encoded by OKBOCJPD_02806 or OKBOCJPD_03461 or OKBOCJPD_02339 or OKBOCJPD_01471.
- 3,4-dihydroxyphenylacetaldehyde [extracellular space] ⇌ 3,4-dihydroxyphenylacetaldehyde [periplasm]. dihydroxyphenylacetaldehyde transport via diffusion (extracellular to periplasm), encoded by OKBOCJPD_03461 or OKBOCJPD_02806 or OKBOCJPD_02339 or OKBOCJPD_01471.
- L-proline [extracellular space] ⇌ L-proline [periplasm]. L-proline transport via diffusion (extracellular to periplasm), encoded by OKBOCJPD_02339 or OKBOCJPD_01471 or OKBOCJPD_03461 or OKBOCJPD_02806.
- guanosine [extracellular space] ⇌ guanosine [periplasm]. guanosine transport via diffusion (extracellular to periplasm), encoded by OKBOCJPD_03461 or OKBOCJPD_02806 or OKBOCJPD_02339 or OKBOCJPD_01471.
- D-glucitol [extracellular space] ⇌ D-glucitol [periplasm]. D-sorbitol transport via diffusion (extracellular to periplasm), encoded by OKBOCJPD_03461 or OKBOCJPD_02806 or OKBOCJPD_02339 or OKBOCJPD_01471.
- formate [extracellular space] ⇌ formate [periplasm]. formate transport via diffusion (extracellular to periplasm), encoded by OKBOCJPD_03461 or OKBOCJPD_02806 or OKBOCJPD_02339 or OKBOCJPD_01471.
- 2-oxoglutarate(2-) [extracellular space] ⇌ 2-oxoglutarate(2-) [periplasm]. alpha-ketoglutarate transport via diffusion (extracellular to periplasm), encoded by OKBOCJPD_03461 or OKBOCJPD_02806 or OKBOCJPD_02339 or OKBOCJPD_01471.
- 1-(5-hydroxy-2-oxo-2,3-dihydroimidazol-4-yl)urea [extracellular space] ⇌ 1-(5-hydroxy-2-oxo-2,3-dihydroimidazol-4-yl)urea [periplasm]. allantoin transport via diffusion (extracellular to periplasm), encoded by OKBOCJPD_03461 or OKBOCJPD_02806 or OKBOCJPD_02339 or OKBOCJPD_01471.
- L-asparagine [extracellular space] ⇌ L-asparagine [periplasm]. L-asparagine transport via diffusion (extracellular to periplasm), encoded by OKBOCJPD_03461 or OKBOCJPD_02806 or OKBOCJPD_02339 or OKBOCJPD_01471.
- propanal [extracellular space] ⇌ propanal [periplasm]. propanal transport via diffusion (extracellular to periplasm), encoded by OKBOCJPD_03461 or OKBOCJPD_02806 or OKBOCJPD_02339 or OKBOCJPD_01471.
- calcium(2+) [extracellular space] ⇌ calcium(2+) [periplasm]. calcium (Ca+2) transport via diffusion (extracellular to periplasm) (EC 3.6.3.8), encoded by OKBOCJPD_03461 or OKBOCJPD_02806 or OKBOCJPD_02339 or OKBOCJPD_01471.
- copper(1+) [extracellular space] ⇌ copper(1+) [periplasm]. copper (Cu+1) transport via diffusion (extracellular to periplasm), encoded by OKBOCJPD_03461 or OKBOCJPD_02806 or OKBOCJPD_02339 or OKBOCJPD_01471.
- (R)-propane-1,2-diol [extracellular space] ⇌ (R)-propane-1,2-diol [periplasm]. (R)-Propane-1,2-diol transport via diffusion (extracellular to periplasm), encoded by OKBOCJPD_03461 or OKBOCJPD_02806 or OKBOCJPD_02339 or OKBOCJPD_01471.
- L-prolinylglycine zwitterion [extracellular space] ⇌ L-prolinylglycine zwitterion [periplasm]. L-Prolinylglycine transport via diffusion (extracellular to periplasm), encoded by OKBOCJPD_03461 or OKBOCJPD_02806 or OKBOCJPD_02339 or OKBOCJPD_01471.
- beta-D-fructofuranose 6-phosphate(2-) [extracellular space] ⇌ beta-D-fructofuranose 6-phosphate(2-) [periplasm]. fructose 6-phosphate transport via diffusion (extracellular to periplasm), encoded by OKBOCJPD_03461 or OKBOCJPD_02806 or OKBOCJPD_02339 or OKBOCJPD_01471.
- alpha-D-glucosamine 6-phosphate(1-) [extracellular space] ⇌ alpha-D-glucosamine 6-phosphate(1-) [periplasm]. D-glucosamine 6-phosphate transport via diffusion (extracellular to periplasm), encoded by OKBOCJPD_03461 or OKBOCJPD_02806 or OKBOCJPD_02339 or OKBOCJPD_01471.
- L-cysteinylglycine zwitterion [extracellular space] ⇌ L-cysteinylglycine zwitterion [periplasm]. L-Cysteinylglycine transport via diffusion (extracellular to periplasm), encoded by OKBOCJPD_03461 or OKBOCJPD_02806 or OKBOCJPD_02339 or OKBOCJPD_01471.
- glutathione disulfide(2-) [extracellular space] ⇌ glutathione disulfide(2-) [periplasm]. glutathione (ox) transport via diffusion (extracellular to periplasm), encoded by OKBOCJPD_03461 or OKBOCJPD_02806 or OKBOCJPD_02339 or OKBOCJPD_01471.
- glutathionate(1-) [extracellular space] ⇌ glutathionate(1-) [periplasm]. glutathione transport via diffusion (extracellular to periplasm), encoded by OKBOCJPD_03461 or OKBOCJPD_02806 or OKBOCJPD_02339 or OKBOCJPD_01471.
- L-galactonate [extracellular space] ⇌ L-galactonate [periplasm]. L-galactonate transport via diffusion (extracellular to periplasm), encoded by OKBOCJPD_01471 or OKBOCJPD_02339 or OKBOCJPD_02806 or OKBOCJPD_03461.
- (R)-malate(2-) [extracellular space] ⇌ (R)-malate(2-) [periplasm]. D-Malate transport via diffusion (extracellular to periplasm), encoded by OKBOCJPD_02339 or OKBOCJPD_01471 or OKBOCJPD_03461 or OKBOCJPD_02806.
- orotate [extracellular space] ⇌ orotate [periplasm]. Orotate transport via diffusion (extracellular to periplasm), encoded by OKBOCJPD_02339 or OKBOCJPD_02806 or OKBOCJPD_01471 or OKBOCJPD_03461.
- 5-dehydro-D-gluconate [extracellular space] ⇌ 5-dehydro-D-gluconate [periplasm]. 5-Dehydro-D-gluconate transport via diffusion (extracellular to periplasm), encoded by OKBOCJPD_02339 or OKBOCJPD_03461 or OKBOCJPD_02806 or OKBOCJPD_01471.
- tungstate [extracellular space] ⇌ tungstate [periplasm]. tungstate transport via diffusion (extracellular to periplasm), encoded by OKBOCJPD_02806 or OKBOCJPD_01471 or OKBOCJPD_02339 or OKBOCJPD_03461.
- S-methyl-5-thio-D-ribofuranose [extracellular space] ⇌ S-methyl-5-thio-D-ribofuranose [periplasm]. 5-Methylthio-D-ribose transport via proton diffusion (extracellular to periplasm), encoded by OKBOCJPD_02339 or OKBOCJPD_02806 or OKBOCJPD_01471 or OKBOCJPD_03461.
- propionate [extracellular space] ⇌ propionate [periplasm]. propionate transport via diffusion, encoded by OKBOCJPD_03461 or OKBOCJPD_02339 or OKBOCJPD_02806 or OKBOCJPD_01471.
- psicosyllysine(1+) [extracellular space] ⇌ psicosyllysine(1+) [periplasm]. psicoselysine transporter via diffusion (extracellular), encoded by OKBOCJPD_02806 or OKBOCJPD_01471 or OKBOCJPD_02339 or OKBOCJPD_03461.
- thymine [extracellular space] ⇌ thymine [periplasm]. thymine transport via diffusion (extracellular to periplasm), encoded by OKBOCJPD_03461 or OKBOCJPD_02339 or OKBOCJPD_01471 or OKBOCJPD_02806.
- L-alanyl-D-glutamate(1-) [extracellular space] ⇌ L-alanyl-D-glutamate(1-) [periplasm]. L-alanyl-D-glutamate transport via diffusion (extracellular to periplasm), encoded by OKBOCJPD_01471 or OKBOCJPD_02339 or OKBOCJPD_03461 or OKBOCJPD_02806.
- 3-hydroxypropionate [extracellular space] ⇌ 3-hydroxypropionate [periplasm]. 3-hydroxypropionate transport via diffusion (extracellular to periplasm), encoded by OKBOCJPD_02339 or OKBOCJPD_02806 or OKBOCJPD_01471 or OKBOCJPD_03461.
- minocycline zwitterion [extracellular space] ⇌ minocycline zwitterion [periplasm]. Minocycline transport via diffusion (extracellular to periplasm), encoded by OKBOCJPD_02339 or OKBOCJPD_03461 or OKBOCJPD_02806 or OKBOCJPD_01471.
- doxorubicin [extracellular space] ⇌ doxorubicin [periplasm]. Doxorubicin transport via diffusion (extracellular to periplasm), encoded by OKBOCJPD_02806 or OKBOCJPD_01471 or OKBOCJPD_02339 or OKBOCJPD_03461.
- selenate [extracellular space] ⇌ selenate [periplasm]. selenate transport via diffusion (extracellular to periplasm), encoded by OKBOCJPD_02339 or OKBOCJPD_02806 or OKBOCJPD_01471 or OKBOCJPD_03461.
- methanol [extracellular space] ⇌ methanol [periplasm]. Methanol transport via diffusion (extracellular to periplasm), encoded by OKBOCJPD_02806 or OKBOCJPD_02339 or OKBOCJPD_01471 or OKBOCJPD_03461.
- tetracycline zwitterion [extracellular space] ⇌ tetracycline zwitterion [periplasm]. Tetracycline transport via diffusion (extracellular to periplasm), encoded by OKBOCJPD_02806 or OKBOCJPD_03461 or OKBOCJPD_02339 or OKBOCJPD_01471.
- chloramphenicol [extracellular space] ⇌ chloramphenicol [periplasm]. Chloramphenicol transport via diffusion (extracellular to periplasm), encoded by OKBOCJPD_01471 or OKBOCJPD_02806 or OKBOCJPD_02339 or OKBOCJPD_03461.
- L-alanyl-L-glutamate(1-) [extracellular space] ⇌ L-alanyl-L-glutamate(1-) [periplasm]. L-alanyl-L-glutamate transport via diffusion (extracellular to periplasm), encoded by OKBOCJPD_02339 or OKBOCJPD_03461 or OKBOCJPD_02806 or OKBOCJPD_01471.
- selenite(2-) [extracellular space] ⇌ selenite(2-) [periplasm]. selenite transport via diffusion (extracellular to periplasm), encoded by OKBOCJPD_02339 or OKBOCJPD_02806 or OKBOCJPD_01471 or OKBOCJPD_03461.
- D-tartrate(2-) [extracellular space] ⇌ D-tartrate(2-) [periplasm]. D-tartrate transport via diffusion (extracellular to periplasm), encoded by OKBOCJPD_02339 or OKBOCJPD_01471 or OKBOCJPD_03461 or OKBOCJPD_02806.
- biotinate [extracellular space] ⇌ biotinate [periplasm]. Biotin transport via diffusion (extracellular to periplasm), encoded by OKBOCJPD_01471 or OKBOCJPD_02339 or OKBOCJPD_03461 or OKBOCJPD_02806.
- hydroquinone O-beta-D-glucopyranoside [extracellular space] → hydroquinone O-beta-D-glucopyranoside [periplasm]. arbutin transport via diffusion (extracellular to periplasm), encoded by OKBOCJPD_01471 or OKBOCJPD_02806 or OKBOCJPD_02339 or OKBOCJPD_03461.
- pyridoxal [extracellular space] ⇌ pyridoxal [periplasm]. pyridoxal transport via diffusion (extracellular), encoded by OKBOCJPD_01471 or OKBOCJPD_02806 or OKBOCJPD_02339 or OKBOCJPD_03461.
- pyridoxine [extracellular space] ⇌ pyridoxine [periplasm]. pyridoxine transport via diffusion (extracellular), encoded by OKBOCJPD_01471 or OKBOCJPD_02806 or OKBOCJPD_02339 or OKBOCJPD_03461.
- D-xylonate [extracellular space] ⇌ D-xylonate [periplasm]. D-xylonate transport via diffusion (extracellular), encoded by OKBOCJPD_02339 or OKBOCJPD_02806 or OKBOCJPD_01471.
- pyridoxaminium(1+) [extracellular space] ⇌ pyridoxaminium(1+) [periplasm]. pyridoxamine transport via diffusion (extracellular), encoded by OKBOCJPD_01471 or OKBOCJPD_02806 or OKBOCJPD_02339 or OKBOCJPD_03461.
- pseudouridine [extracellular space] ⇌ pseudouridine [periplasm]. Pseudouridine transport via diffusion (extracellular to periplasm), encoded by OKBOCJPD_02806 or OKBOCJPD_02339 or OKBOCJPD_01471 or OKBOCJPD_03461.
- N,N'-diacetylchitobiose [extracellular space] ⇌ N,N'-diacetylchitobiose [periplasm]. chitobiose transport via diffusion (extracellular to periplasm), encoded by OKBOCJPD_01471 or OKBOCJPD_02806 or OKBOCJPD_02339 or OKBOCJPD_03461 or OKBOCJPD_03060.
- (S)-carnitine [extracellular space] ⇌ (S)-carnitine [periplasm]. D-carnitine transport via diffusion (extracellular to periplasm), encoded by OKBOCJPD_02339 or OKBOCJPD_01471 or OKBOCJPD_03461 or OKBOCJPD_02806.
- cellobiose [extracellular space] ⇌ cellobiose [periplasm]. Cellobiose transport via diffusion (extracellular to periplasm), encoded by OKBOCJPD_03461 or OKBOCJPD_02339 or OKBOCJPD_02806 or OKBOCJPD_01471.
- 7H-purine-2,6,8-triol [extracellular space] ⇌ 7H-purine-2,6,8-triol [periplasm]. uric acid transport, encoded by OKBOCJPD_01471 or OKBOCJPD_03461 or OKBOCJPD_02806 or OKBOCJPD_02339.
- fluoride [periplasm] ⇌ fluoride [extracellular space]. Fluoride transport via diffusion, encoded by OKBOCJPD_03461 or OKBOCJPD_02806 or OKBOCJPD_01471 or OKBOCJPD_02339.
- L-cystine [extracellular space] ⇌ L-cystine [periplasm]. L cystine transport via diffusion extracellular to periplasm, encoded by OKBOCJPD_02806 or OKBOCJPD_03461 or OKBOCJPD_02339 or OKBOCJPD_01471.
- (-)-quinic acid [extracellular space] ⇌ (-)-quinic acid [periplasm]. Quinate transport via diffusion (extracellular to periplasm), encoded by OKBOCJPD_01471 or OKBOCJPD_02339 or OKBOCJPD_03461 or OKBOCJPD_02806.

Subsystem: Transport, Outer Membrane Porin